Pathway: Metabolic pathways - Enterocloster clostridioformis (part 1 of 3)
KEGG pathway eclf01100
Organism: Enterocloster clostridioformis (Prokaryotes > Bacteria > Clostridia > Enterocloster)
Derived from the reference map by orthology, which does not show that the pathway is active here.
Only part of this genome's gene assignments is listed here.
Class: Pathway map

Fatty acid biosynthesis, elongation (module M00083, complete in this genome)
1) Acetyl-[acyl-carrier protein] + Malonyl-[acyl-carrier protein] <=> Acetoacetyl-[acp]. Acetyl-[acyl-carrier protein] + Malonyl-[acyl-carrier protein] <=> Acetoacetyl-[acp] + CO2 + Acyl-carrier protein (R04355, EC 2.3.1.179). Catalysed by 3-oxoacyl-[acyl-carrier-protein] synthase II: fabF (QMP25_29130).
2) Acetoacetyl-[acp] <=> (3R)-3-Hydroxybutanoyl-[acyl-carrier protein]. Reaction R04533.
3) (3R)-3-Hydroxybutanoyl-[acyl-carrier protein] <=> But-2-enoyl-[acyl-carrier protein]. Reaction R04428.
4) But-2-enoyl-[acyl-carrier protein] <=> Butyryl-[acp]. Butyryl-[acp] + NAD+ <=> But-2-enoyl-[acyl-carrier protein] + NADH + H+ (R04429, EC 1.3.1.9). Catalysed by enoyl-[acyl-carrier protein] reductase II: fabK (QMP25_29145).
5) Butyryl-[acp] + Malonyl-[acyl-carrier protein] <=> 3-Oxohexanoyl-[acp]. Butyryl-[acp] + Malonyl-[acyl-carrier protein] <=> 3-Oxohexanoyl-[acp] + CO2 + Acyl-carrier protein (R04952, EC 2.3.1.179). Catalysed by 3-oxoacyl-[acyl-carrier-protein] synthase II: fabF.
6) 3-Oxohexanoyl-[acp] <=> (3R)-3-Hydroxyhexanoyl-[acyl-carrier protein]. Reaction R04953.
7) (3R)-3-Hydroxyhexanoyl-[acyl-carrier protein] <=> trans-Hex-2-enoyl-[acp]. Reaction R04954.
8) trans-Hex-2-enoyl-[acp] <=> Hexanoyl-[acp]. Hexanoyl-[acp] + NAD+ <=> trans-Hex-2-enoyl-[acp] + NADH + H+ (R04955, EC 1.3.1.9). Catalysed by enoyl-[acyl-carrier protein] reductase II: fabK.
9) Hexanoyl-[acp] + Malonyl-[acyl-carrier protein] <=> 3-Oxooctanoyl-[acp]. Hexanoyl-[acp] + Malonyl-[acyl-carrier protein] <=> 3-Oxooctanoyl-[acp] + CO2 + Acyl-carrier protein (R04957, EC 2.3.1.179). Catalysed by 3-oxoacyl-[acyl-carrier-protein] synthase II: fabF.
10) 3-Oxooctanoyl-[acp] <=> (3R)-3-Hydroxyoctanoyl-[acyl-carrier protein]. Reaction R04536.
11) (3R)-3-Hydroxyoctanoyl-[acyl-carrier protein] <=> trans-Oct-2-enoyl-[acp]. Reaction R04537.
12) trans-Oct-2-enoyl-[acp] <=> Octanoyl-[acp]. Octanoyl-[acp] + NAD+ <=> trans-Oct-2-enoyl-[acp] + NADH + H+ (R04958, EC 1.3.1.9). Catalysed by enoyl-[acyl-carrier protein] reductase II: fabK.
13) Octanoyl-[acp] + Malonyl-[acyl-carrier protein] <=> 3-Oxodecanoyl-[acp]. Octanoyl-[acp] + Malonyl-[acyl-carrier protein] <=> 3-Oxodecanoyl-[acp] + CO2 + Acyl-carrier protein (R04960, EC 2.3.1.179). Catalysed by 3-oxoacyl-[acyl-carrier-protein] synthase II: fabF.
14) 3-Oxodecanoyl-[acp] <=> (3R)-3-Hydroxydecanoyl-[acyl-carrier protein]. Reaction R04534.
15) (3R)-3-Hydroxydecanoyl-[acyl-carrier protein] <=> trans-Dec-2-enoyl-[acp]. Reaction R04535.
16) trans-Dec-2-enoyl-[acp] <=> Decanoyl-[acp]. Decanoyl-[acp] + NAD+ <=> trans-Dec-2-enoyl-[acp] + NADH + H+ (R04961, EC 1.3.1.9). Catalysed by enoyl-[acyl-carrier protein] reductase II: fabK.
17) Decanoyl-[acp] + Malonyl-[acyl-carrier protein] <=> 3-Oxododecanoyl-[acp]. Decanoyl-[acp] + Malonyl-[acyl-carrier protein] <=> 3-Oxododecanoyl-[acp] + CO2 + Acyl-carrier protein (R04963, EC 2.3.1.179). Catalysed by 3-oxoacyl-[acyl-carrier-protein] synthase II: fabF.
18) 3-Oxododecanoyl-[acp] <=> (3R)-3-Hydroxydodecanoyl-[acyl-carrier protein]. Reaction R04964.
19) (3R)-3-Hydroxydodecanoyl-[acyl-carrier protein] <=> trans-Dodec-2-enoyl-[acp]. Reaction R04965.
20) trans-Dodec-2-enoyl-[acp] <=> Dodecanoyl-[acyl-carrier protein]. Dodecanoyl-[acyl-carrier protein] + NAD+ <=> trans-Dodec-2-enoyl-[acp] + NADH + H+ (R04724, EC 1.3.1.9). Catalysed by enoyl-[acyl-carrier protein] reductase II: fabK.
21) Dodecanoyl-[acyl-carrier protein] + Malonyl-[acyl-carrier protein] <=> 3-Oxotetradecanoyl-[acp]. Dodecanoyl-[acyl-carrier protein] + Malonyl-[acyl-carrier protein] <=> 3-Oxotetradecanoyl-[acp] + CO2 + Acyl-carrier protein (R04726, EC 2.3.1.179). Catalysed by 3-oxoacyl-[acyl-carrier-protein] synthase II: fabF.
22) 3-Oxotetradecanoyl-[acp] <=> (3R)-3-Hydroxytetradecanoyl-[acyl-carrier protein]. Reaction R04566.
23) (3R)-3-Hydroxytetradecanoyl-[acyl-carrier protein] <=> trans-Tetradec-2-enoyl-[acp]. Reaction R04568.
24) trans-Tetradec-2-enoyl-[acp] <=> Tetradecanoyl-[acp]. Tetradecanoyl-[acp] + NAD+ <=> trans-Tetradec-2-enoyl-[acp] + NADH + H+ (R04966, EC 1.3.1.9). Catalysed by enoyl-[acyl-carrier protein] reductase II: fabK.
25) Tetradecanoyl-[acp] + Malonyl-[acyl-carrier protein] <=> 3-Oxohexadecanoyl-[acp]. Tetradecanoyl-[acp] + Malonyl-[acyl-carrier protein] <=> 3-Oxohexadecanoyl-[acp] + CO2 + Acyl-carrier protein (R04968, EC 2.3.1.179). Catalysed by 3-oxoacyl-[acyl-carrier-protein] synthase II: fabF.
26) 3-Oxohexadecanoyl-[acp] <=> (3R)-3-Hydroxypalmitoyl-[acyl-carrier protein]. Reaction R04543.
27) (3R)-3-Hydroxypalmitoyl-[acyl-carrier protein] <=> trans-Hexadec-2-enoyl-[acp]. Reaction R04544.
28) trans-Hexadec-2-enoyl-[acp] <=> Hexadecanoyl-[acp]. Hexadecanoyl-[acp] + NAD+ <=> trans-Hexadec-2-enoyl-[acp] + NADH + H+ (R04969, EC 1.3.1.9). Catalysed by enoyl-[acyl-carrier protein] reductase II: fabK.

Valine/isoleucine biosynthesis, pyruvate => valine / 2-oxobutanoate => isoleucine (module M00019, complete in this genome)
1) Pyruvate <=> (S)-2-Acetolactate. (S)-2-Acetolactate + CO2 <=> 2 Pyruvate (R00226, EC 2.2.1.6). Catalysed by acetolactate synthase I/III small subunit: ilvN (QMP25_02885).
2) (S)-2-Acetolactate <=> 3-Hydroxy-3-methyl-2-oxobutanoic acid (R05071, EC 1.1.1.86). Catalysed by ketol-acid reductoisomerase: ilvC (QMP25_02890).
3) 3-Hydroxy-3-methyl-2-oxobutanoic acid => (R)-2,3-Dihydroxy-3-methylbutanoate. (R)-2,3-Dihydroxy-3-methylbutanoate + NADP+ <=> 3-Hydroxy-3-methyl-2-oxobutanoic acid + NADPH + H+ (R04440, EC 1.1.1.86). Catalysed by ketol-acid reductoisomerase: ilvC.
Alternative to steps 2-3: (S)-2-Acetolactate => (R)-2,3-Dihydroxy-3-methylbutanoate. (R)-2,3-Dihydroxy-3-methylbutanoate + NADP+ <=> (S)-2-Acetolactate + NADPH + H+ (R04439, EC 1.1.1.86). Catalysed by ketol-acid reductoisomerase: ilvC.
4) (R)-2,3-Dihydroxy-3-methylbutanoate <=> 3-Methyl-2-oxobutanoic acid. (R)-2,3-Dihydroxy-3-methylbutanoate <=> 3-Methyl-2-oxobutanoic acid + H2O (R04441, EC 4.2.1.9). Catalysed by dihydroxy-acid dehydratase: ilvD (QMP25_17040), ilvD (QMP25_22310), ilvD (QMP25_26830).
5) 3-Methyl-2-oxobutanoic acid <=> L-Valine. Reaction R01214.
6) New starting compound: 2-Oxobutanoate <=> (S)-2-Aceto-2-hydroxybutanoate. Pyruvate + 2-Oxobutanoate <=> (S)-2-Aceto-2-hydroxybutanoate + CO2 (R08648, EC 2.2.1.6). Catalysed by acetolactate synthase I/III small subunit: ilvN.
7) (S)-2-Aceto-2-hydroxybutanoate <=> (R)-3-Hydroxy-3-methyl-2-oxopentanoate (R05069, EC 1.1.1.86). Catalysed by ketol-acid reductoisomerase: ilvC.
8) (R)-3-Hydroxy-3-methyl-2-oxopentanoate => (R)-2,3-Dihydroxy-3-methylpentanoate. (R)-2,3-Dihydroxy-3-methylpentanoate + NADP+ <=> (R)-3-Hydroxy-3-methyl-2-oxopentanoate + NADPH + H+ (R05068, EC 1.1.1.86). Catalysed by ketol-acid reductoisomerase: ilvC.
9) (R)-2,3-Dihydroxy-3-methylpentanoate <=> (S)-3-Methyl-2-oxopentanoic acid. (R)-2,3-Dihydroxy-3-methylpentanoate <=> (S)-3-Methyl-2-oxopentanoic acid + H2O (R05070, EC 4.2.1.9). Catalysed by dihydroxy-acid dehydratase: ilvD.
10) (S)-3-Methyl-2-oxopentanoic acid <=> L-Isoleucine. Reaction R02199.

Lysine biosynthesis, DAP aminotransferase pathway, aspartate => lysine (module M00527, complete in this genome)
1) L-Aspartate <=> 4-Phospho-L-aspartate. ATP + L-Aspartate <=> ADP + 4-Phospho-L-aspartate (R00480, EC 2.7.2.4). Catalysed by aspartate kinase: QMP25_24955.
2) 4-Phospho-L-aspartate <=> L-Aspartate 4-semialdehyde. L-Aspartate 4-semialdehyde + Orthophosphate + NADP+ <=> 4-Phospho-L-aspartate + NADPH + H+ (R02291, EC 1.2.1.11). Catalysed by aspartate-semialdehyde dehydrogenase: asd (QMP25_09515).
3) L-Aspartate 4-semialdehyde <=> (2S,4S)-4-Hydroxy-2,3,4,5-tetrahydrodipicolinate. L-Aspartate 4-semialdehyde + Pyruvate <=> (2S,4S)-4-Hydroxy-2,3,4,5-tetrahydrodipicolinate + H2O (R10147, EC 4.3.3.7). Catalysed by 4-hydroxy-tetrahydrodipicolinate synthase: dapA (QMP25_38415).
4) (2S,4S)-4-Hydroxy-2,3,4,5-tetrahydrodipicolinate <=> 2,3,4,5-Tetrahydrodipicolinate. 2,3,4,5-Tetrahydrodipicolinate + NAD+ + H2O <=> (2S,4S)-4-Hydroxy-2,3,4,5-tetrahydrodipicolinate + NADH + H+ (R04198, EC 1.17.1.8). Catalysed by 4-hydroxy-tetrahydrodipicolinate reductase: dapB (QMP25_10475). Alternatively: 2,3,4,5-Tetrahydrodipicolinate + NADP+ + H2O <=> (2S,4S)-4-Hydroxy-2,3,4,5-tetrahydrodipicolinate + NADPH + H+ (R04199, EC 1.17.1.8). Catalysed by 4-hydroxy-tetrahydrodipicolinate reductase: dapB.
5) 2,3,4,5-Tetrahydrodipicolinate <=> LL-2,6-Diaminoheptanedioate. LL-2,6-Diaminoheptanedioate + 2-Oxoglutarate <=> 2,3,4,5-Tetrahydrodipicolinate + L-Glutamate + H2O (R07613, EC 2.6.1.83). Catalysed by LL-diaminopimelate aminotransferase: QMP25_21910.
6) LL-2,6-Diaminoheptanedioate <=> meso-2,6-Diaminoheptanedioate (R02735, EC 5.1.1.7). Catalysed by diaminopimelate epimerase: dapF (QMP25_21915), dapF (QMP25_21930).
7) meso-2,6-Diaminoheptanedioate <=> L-Lysine. meso-2,6-Diaminoheptanedioate <=> L-Lysine + CO2 (R00451, EC 4.1.1.20). Catalysed by diaminopimelate decarboxylase: QMP25_37640.

Glycolysis (Embden-Meyerhof pathway), glucose => pyruvate (module M00001, complete in this genome)
1) alpha-D-Glucose <=> alpha-D-Glucose 6-phosphate. ATP + alpha-D-Glucose <=> ADP + alpha-D-Glucose 6-phosphate (R01786, EC 2.7.1.2). Catalysed by glucokinase: QMP25_09900.
2) alpha-D-Glucose 6-phosphate <=> D-Fructose 6-phosphate (R13199, EC 5.3.1.9). Catalysed by glucose-6-phosphate isomerase: QMP25_27520.
3) D-Fructose 6-phosphate <=> D-Fructose 1,6-bisphosphate. ATP + D-Fructose 6-phosphate <=> ADP + D-Fructose 1,6-bisphosphate (R00756, EC 2.7.1.11). Catalysed by 6-phosphofructokinase 1: pfkA (QMP25_05610).
4) D-Fructose 1,6-bisphosphate <=> Glycerone phosphate + D-Glyceraldehyde 3-phosphate. Reaction R01068.
5) Glycerone phosphate <=> D-Glyceraldehyde 3-phosphate. Reaction R01015.
6) D-Glyceraldehyde 3-phosphate <=> 3-Phospho-D-glyceroyl phosphate. D-Glyceraldehyde 3-phosphate + Orthophosphate + NAD+ <=> 3-Phospho-D-glyceroyl phosphate + NADH + H+ (R01061, EC 1.2.1.12). Catalysed by glyceraldehyde 3-phosphate dehydrogenase (phosphorylating): gap (QMP25_40730).
7) 3-Phospho-D-glyceroyl phosphate <=> 3-Phospho-D-glycerate. Reaction R01512.
8) 3-Phospho-D-glycerate <=> 2-Phospho-D-glycerate. 2-Phospho-D-glycerate <=> 3-Phospho-D-glycerate (R01518, EC 5.4.2.12). Catalysed by 2,3-bisphosphoglycerate-independent phosphoglycerate mutase: gpmI (QMP25_40745).
9) 2-Phospho-D-glycerate <=> Phosphoenolpyruvate. 2-Phospho-D-glycerate <=> Phosphoenolpyruvate + H2O (R00658, EC 4.2.1.11). Catalysed by enolase 1/2/3: eno (QMP25_01055).
10) Phosphoenolpyruvate <=> Pyruvate. ATP + Pyruvate <=> ADP + Phosphoenolpyruvate (R00200, EC 2.7.1.40). Catalysed by pyruvate kinase: pyk (QMP25_37635).

Riboflavin biosynthesis, plants and bacteria, GTP => riboflavin/FMN/FAD (module M00125, complete in this genome)
1) GTP <=> 2,5-Diamino-6-(5-phospho-D-ribosylamino)pyrimidin-4(3H)-one. GTP + 4 H2O <=> Formate + 2,5-Diamino-6-(5-phospho-D-ribosylamino)pyrimidin-4(3H)-one + 2 Orthophosphate (R00425, EC 3.5.4.25). Catalysed by 3,4-dihydroxy 2-butanone 4-phosphate synthase / GTP cyclohydrolase II: QMP25_21835.
2) 2,5-Diamino-6-(5-phospho-D-ribosylamino)pyrimidin-4(3H)-one <=> 5-Amino-6-(5'-phosphoribosylamino)uracil. 2,5-Diamino-6-(5-phospho-D-ribosylamino)pyrimidin-4(3H)-one + H2O <=> 5-Amino-6-(5'-phosphoribosylamino)uracil + Ammonia (R03459, EC 3.5.4.26). Catalysed by diaminohydroxyphosphoribosylaminopyrimidine deaminase / 5-amino-6-(5-phosphoribosylamino)uracil reductase: ribD (QMP25_21825).
3) 5-Amino-6-(5'-phosphoribosylamino)uracil <=> 5-Amino-6-(5'-phospho-D-ribitylamino)uracil. 5-Amino-6-(5'-phospho-D-ribitylamino)uracil + NADP+ <=> 5-Amino-6-(5'-phosphoribosylamino)uracil + NADPH + H+ (R03458, EC 1.1.1.193). Catalysed by diaminohydroxyphosphoribosylaminopyrimidine deaminase / 5-amino-6-(5-phosphoribosylamino)uracil reductase: ribD.
4) 5-Amino-6-(5'-phospho-D-ribitylamino)uracil <=> 5-Amino-6-(1-D-ribitylamino)uracil. Reaction R07280.
5) New starting compound: D-Ribulose 5-phosphate <=> L-3,4-Dihydroxybutan-2-one 4-phosphate. D-Ribulose 5-phosphate <=> L-3,4-Dihydroxybutan-2-one 4-phosphate + Formate (R07281, EC 4.1.99.12). Catalysed by 3,4-dihydroxy 2-butanone 4-phosphate synthase / GTP cyclohydrolase II: QMP25_21835.
6) 5-Amino-6-(1-D-ribitylamino)uracil + L-3,4-Dihydroxybutan-2-one 4-phosphate <=> 6,7-Dimethyl-8-(D-ribityl)lumazine. 5-Amino-6-(1-D-ribitylamino)uracil + L-3,4-Dihydroxybutan-2-one 4-phosphate <=> 6,7-Dimethyl-8-(D-ribityl)lumazine + 2 H2O + Orthophosphate (R04457, EC 2.5.1.78). Catalysed by 6,7-dimethyl-8-ribityllumazine synthase: ribE (QMP25_21840).
7) 6,7-Dimethyl-8-(D-ribityl)lumazine <=> Riboflavin. Reaction R00066.
8) Riboflavin <=> FMN. Reaction R00549.
9) FMN <=> FAD. Reaction R00161.

Pentose phosphate pathway, non-oxidative phase, fructose-6P => ribose-5P (module M00007, complete in this genome)
1) D-Fructose 6-phosphate + D-Glyceraldehyde 3-phosphate <=> D-Erythrose 4-phosphate + D-Xylulose 5-phosphate (R01067, EC 2.2.1.1). Catalysed by transketolase: QMP25_40195.
2) D-Erythrose 4-phosphate + D-Fructose 6-phosphate <=> Sedoheptulose 7-phosphate + D-Glyceraldehyde 3-phosphate. Sedoheptulose 7-phosphate + D-Glyceraldehyde 3-phosphate <=> D-Erythrose 4-phosphate + D-Fructose 6-phosphate (R08575, EC 2.2.1.2). Catalysed by transaldolase: fsa (QMP25_19490), fsa (QMP25_31385).
3) Sedoheptulose 7-phosphate + D-Glyceraldehyde 3-phosphate <=> D-Ribose 5-phosphate + D-Xylulose 5-phosphate (R01641, EC 2.2.1.1). Catalysed by transketolase: QMP25_40195.
4) D-Xylulose 5-phosphate <=> D-Ribulose 5-phosphate. D-Ribulose 5-phosphate <=> D-Xylulose 5-phosphate (R01529, EC 5.1.3.1). Catalysed by ribulose-phosphate 3-epimerase: rpe (QMP25_06405).
5) D-Ribulose 5-phosphate <=> D-Ribose 5-phosphate. D-Ribose 5-phosphate <=> D-Ribulose 5-phosphate (R01056, EC 5.3.1.6). Catalysed by ribose 5-phosphate isomerase B: rpiB (QMP25_31595), rpiB (QMP25_34230).

Leucine biosynthesis, 2-oxoisovalerate => 2-oxoisocaproate (module M00432, complete in this genome)
1) 3-Methyl-2-oxobutanoic acid + Acetyl-CoA <=> alpha-Isopropylmalate. alpha-Isopropylmalate + CoA <=> Acetyl-CoA + 3-Methyl-2-oxobutanoic acid + H2O (R01213, EC 2.3.3.13). Catalysed by 2-isopropylmalate synthase: QMP25_17285.
2) alpha-Isopropylmalate => (2R,3S)-3-Isopropylmalate. alpha-Isopropylmalate <=> 2-Isopropylmaleate + H2O (R03968, EC 4.2.1.33). Catalysed by 3-isopropylmalate/(R)-2-methylmalate dehydratase large subunit: leuC (QMP25_02900); 3-isopropylmalate/(R)-2-methylmalate dehydratase small subunit: leuD (QMP25_02905). Then: (2R,3S)-3-Isopropylmalate <=> 2-Isopropylmaleate + H2O (R04001, EC 4.2.1.33). Catalysed by 3-isopropylmalate/(R)-2-methylmalate dehydratase large subunit: leuC; 3-isopropylmalate/(R)-2-methylmalate dehydratase small subunit: leuD.
3) (2R,3S)-3-Isopropylmalate <=> 4-Methyl-2-oxopentanoate. (2R,3S)-3-Isopropylmalate + NAD+ <=> (2S)-2-Isopropyl-3-oxosuccinate + NADH + H+ (R04426, EC 1.1.1.85). Catalysed by 3-isopropylmalate dehydrogenase: leuB (QMP25_22315). Then: 4-Methyl-2-oxopentanoate + CO2 <=> (2S)-2-Isopropyl-3-oxosuccinate (R01652). Non-enzymatic.

Pyruvate oxidation, pyruvate => acetyl-CoA (module M00307, complete in this genome)
1) Pyruvate + Thiamin diphosphate => 2-(alpha-Hydroxyethyl)thiamine diphosphate. Pyruvate + Thiamin diphosphate <=> 2-(alpha-Hydroxyethyl)thiamine diphosphate + CO2 (R00014, EC 2.2.1.6). Catalysed by acetolactate synthase I/III small subunit: ilvN.
2) 2-(alpha-Hydroxyethyl)thiamine diphosphate + Enzyme N6-(lipoyl)lysine => [Dihydrolipoyllysine-residue acetyltransferase] S-acetyldihydrolipoyllysine + Thiamin diphosphate. Reaction R03270.
3) [Dihydrolipoyllysine-residue acetyltransferase] S-acetyldihydrolipoyllysine => Acetyl-CoA + Enzyme N6-(dihydrolipoyl)lysine. Reaction R02569.
Alternative to steps 1-3: Pyruvate <=> Acetyl-CoA. Pyruvate + CoA + NAD+ <=> Acetyl-CoA + CO2 + NADH + H+ (R00209, EC 1.2.1.104). Catalysed by dihydrolipoyl dehydrogenase: lpdA (QMP25_31090), lpdA (QMP25_34625). Alternatively: 2 Reduced ferredoxin + Acetyl-CoA + CO2 + 2 H+ <=> 2 Oxidized ferredoxin + Pyruvate + CoA (R01196, EC 1.2.7.1). Catalysed by pyruvate-ferredoxin/flavodoxin oxidoreductase: nifJ (QMP25_13340). Alternatively: Pyruvate + CoA + Oxidized flavodoxin <=> Acetyl-CoA + CO2 + Reduced flavodoxin (R10866, EC 1.2.8.1). Catalysed by pyruvate-ferredoxin/flavodoxin oxidoreductase: nifJ.
4) Enzyme N6-(dihydrolipoyl)lysine <=> Enzyme N6-(lipoyl)lysine. Enzyme N6-(dihydrolipoyl)lysine + NAD+ <=> Enzyme N6-(lipoyl)lysine + NADH + H+ (R07618, EC 1.8.1.4). Catalysed by dihydrolipoyl dehydrogenase: lpdA.

Thiamine salvage pathway, HMP/HET => TMP (module M00899, complete in this genome)
1) 5-(2-Hydroxyethyl)-4-methylthiazole <=> 4-Methyl-5-(2-phosphooxyethyl)thiazole. ATP + 5-(2-Hydroxyethyl)-4-methylthiazole <=> ADP + 4-Methyl-5-(2-phosphooxyethyl)thiazole (R04448, EC 2.7.1.50). Catalysed by hydroxyethylthiazole kinase: thiM (QMP25_27005).
2) New starting compound: 4-Amino-5-hydroxymethyl-2-methylpyrimidine <=> 4-Amino-2-methyl-5-(phosphooxymethyl)pyrimidine. ATP + 4-Amino-5-hydroxymethyl-2-methylpyrimidine <=> ADP + 4-Amino-2-methyl-5-(phosphooxymethyl)pyrimidine (R03471, EC 2.7.1.49). Catalysed by hydroxymethylpyrimidine/phosphomethylpyrimidine kinase: thiD (QMP25_22035).
3) 4-Amino-2-methyl-5-(phosphooxymethyl)pyrimidine <=> 4-Amino-5-hydroxymethyl-2-methylpyrimidine diphosphate. ATP + 4-Amino-2-methyl-5-(phosphooxymethyl)pyrimidine <=> ADP + 4-Amino-5-hydroxymethyl-2-methylpyrimidine diphosphate (R04509, EC 2.7.4.7). Catalysed by hydroxymethylpyrimidine/phosphomethylpyrimidine kinase: thiD.
4) 4-Amino-5-hydroxymethyl-2-methylpyrimidine diphosphate + 4-Methyl-5-(2-phosphooxyethyl)thiazole <=> Thiamin monophosphate. 4-Amino-5-hydroxymethyl-2-methylpyrimidine diphosphate + 4-Methyl-5-(2-phosphooxyethyl)thiazole <=> Diphosphate + Thiamin monophosphate (R03223, EC 2.5.1.3). Catalysed by thiamine-phosphate pyrophosphorylase: thiE (QMP25_27000).

Ornithine biosynthesis, glutamate => ornithine (module M00028, complete in this genome)
1) L-Glutamate <=> N-Acetyl-L-glutamate. Reaction R00259.
2) N-Acetyl-L-glutamate <=> N-Acetyl-L-glutamate 5-phosphate. ATP + N-Acetyl-L-glutamate <=> ADP + N-Acetyl-L-glutamate 5-phosphate (R02649, EC 2.7.2.8). Catalysed by acetylglutamate kinase: argB (QMP25_16840).
3) N-Acetyl-L-glutamate 5-phosphate <=> N-Acetyl-L-glutamate 5-semialdehyde. N-Acetyl-L-glutamate 5-semialdehyde + Orthophosphate + NADP+ <=> N-Acetyl-L-glutamate 5-phosphate + NADPH + H+ (R03443, EC 1.2.1.38). Catalysed by N-acetyl-gamma-glutamyl-phosphate reductase: argC (QMP25_16855).
4) N-Acetyl-L-glutamate 5-semialdehyde <=> N-Acetylornithine. Reaction R02283.
5) N-Acetylornithine <=> L-Ornithine. N-Acetylornithine + H2O <=> Acetate + L-Ornithine (R00669, EC 3.5.1.16). Catalysed by acetylornithine deacetylase: QMP25_04800.

dTDP-L-Rha biosynthesis, Glc-1P => dTDP-L-Rha (module M00793, complete in this genome)
1) D-Glucose 1-phosphate <=> dTDP-glucose. dTTP + D-Glucose 1-phosphate <=> Diphosphate + dTDP-glucose (R02328, EC 2.7.7.24). Catalysed by glucose-1-phosphate thymidylyltransferase: rfbA (QMP25_26005).
2) dTDP-glucose <=> dTDP-4-oxo-6-deoxy-D-glucose. dTDP-glucose <=> dTDP-4-oxo-6-deoxy-D-glucose + H2O (R06513, EC 4.2.1.46). Catalysed by dTDP-glucose 4,6-dehydratase: rfbB (QMP25_26000).
3) dTDP-4-oxo-6-deoxy-D-glucose <=> dTDP-4-dehydro-beta-L-rhamnose (R06514, EC 5.1.3.13). Catalysed by dTDP-4-dehydrorhamnose 3,5-epimerase: rfbC (QMP25_25875).
4) dTDP-4-dehydro-beta-L-rhamnose <=> dTDP-L-rhamnose. Reaction R02777.

Glycogen biosynthesis, glucose-1P => glycogen/starch (module M00854, complete in this genome)
1) D-Glucose 1-phosphate <=> UDP-glucose. Reaction R00289.
2) UDP-glucose <=> Amylose. Reaction R00292.
3) From the substrate of step 1: D-Glucose 1-phosphate <=> ADP-glucose. ATP + D-Glucose 1-phosphate <=> Diphosphate + ADP-glucose (R00948, EC 2.7.7.27). Catalysed by glucose-1-phosphate adenylyltransferase: glgD (QMP25_27440), QMP25_27445.
4) ADP-glucose <=> Amylose. ADP-glucose + Amylose <=> ADP + Amylose (R02421, EC 2.4.1.21). Catalysed by starch synthase: glgA (QMP25_00950).
5) Amylose <=> Starch (R02110, EC 2.4.1.18). Catalysed by 1,4-alpha-glucan branching enzyme: glgB (QMP25_28170), glgB (QMP25_31795).

Cysteine biosynthesis, serine => cysteine (module M00021, complete in this genome)
1) L-Serine <=> O-Acetyl-L-serine. L-Serine + Acetyl-CoA <=> O-Acetyl-L-serine + CoA (R00586, EC 2.3.1.30). Catalysed by serine O-acetyltransferase: cysE (QMP25_26350).
2) O-Acetyl-L-serine + Hydrogen sulfide <=> L-Cysteine. O-Acetyl-L-serine + Hydrogen sulfide <=> L-Cysteine + Acetate (R00897, EC 2.5.1.47). Catalysed by cysteine synthase: cysK (QMP25_28790).

Proline biosynthesis, glutamate => proline (module M00015, complete in this genome)
1) L-Glutamate <=> L-Glutamyl 5-phosphate. ATP + L-Glutamate <=> ADP + L-Glutamyl 5-phosphate (R00239, EC 2.7.2.11). Catalysed by glutamate 5-kinase: proB (QMP25_10250).
2) L-Glutamyl 5-phosphate <=> L-Glutamate 5-semialdehyde. Reaction R03313.
3) L-Glutamate 5-semialdehyde <=> (S)-1-Pyrroline-5-carboxylate. L-Glutamate 5-semialdehyde <=> (S)-1-Pyrroline-5-carboxylate + H2O (R03314). Non-enzymatic.
4) (S)-1-Pyrroline-5-carboxylate <=> L-Proline. L-Proline + NADP+ <=> (S)-1-Pyrroline-5-carboxylate + NADPH + H+ (R01251, EC 1.5.1.2). Catalysed by pyrroline-5-carboxylate reductase: proC (QMP25_37645).

Galactose degradation, Leloir pathway, galactose => alpha-D-glucose-1P (module M00632, complete in this genome)
1) D-Galactose <=> alpha-D-Galactose. Reaction R10619.
2) alpha-D-Galactose <=> alpha-D-Galactose 1-phosphate. Reaction R01092.
3) alpha-D-Galactose 1-phosphate + UDP-glucose <=> UDP-alpha-D-galactose + D-Glucose 1-phosphate. UDP-glucose + alpha-D-Galactose 1-phosphate <=> D-Glucose 1-phosphate + UDP-alpha-D-galactose (R00955, EC 2.7.7.12). Catalysed by UDPglucose--hexose-1-phosphate uridylyltransferase: galT (QMP25_02635).
4) UDP-alpha-D-galactose <=> UDP-glucose. UDP-glucose <=> UDP-alpha-D-galactose (R00291, EC 5.1.3.2). Catalysed by UDP-glucose 4-epimerase: galE (QMP25_06660).

Pentose phosphate pathway (Pentose phosphate cycle) (module M00004, partly present)
1) beta-D-Glucose 6-phosphate <=> D-Glucono-1,5-lactone 6-phosphate. beta-D-Glucose 6-phosphate + NADP+ <=> D-Glucono-1,5-lactone 6-phosphate + NADPH + H+ (R02736, EC 1.1.1.363, 1.1.1.49). Catalysed by glucose-6-phosphate 1-dehydrogenase: zwf (QMP25_26615). Alternatively: beta-D-Glucose 6-phosphate + NAD+ <=> D-Glucono-1,5-lactone 6-phosphate + NADH + H+ (R10907, EC 1.1.1.363). Catalysed by glucose-6-phosphate 1-dehydrogenase: zwf.
2) D-Glucono-1,5-lactone 6-phosphate <=> 6-Phospho-D-gluconate. Reaction R02035.
3) 6-Phospho-D-gluconate <=> D-Ribulose 5-phosphate. Reaction R01528 or R10221.
4) D-Ribulose 5-phosphate <=> D-Xylulose 5-phosphate. Reaction R01529 (rpe), as in step 4 of module M00007.
5) From the product of step 3: D-Ribulose 5-phosphate <=> D-Ribose 5-phosphate. Reaction R01056 (rpiB), as in step 5 of module M00007.
6) D-Ribose 5-phosphate + D-Xylulose 5-phosphate <=> Sedoheptulose 7-phosphate + D-Glyceraldehyde 3-phosphate. Reaction R01641 (QMP25_40195), as in step 3 of module M00007.
7) Sedoheptulose 7-phosphate + D-Glyceraldehyde 3-phosphate <=> D-Erythrose 4-phosphate + D-Fructose 6-phosphate. Reaction R08575 (fsa), as in step 2 of module M00007.
8) D-Erythrose 4-phosphate + D-Xylulose 5-phosphate <=> D-Fructose 6-phosphate + D-Glyceraldehyde 3-phosphate. Reaction R01067 (QMP25_40195), as in step 1 of module M00007.
9) D-Fructose 6-phosphate <=> alpha-D-Glucose 6-phosphate. Reaction R13199 (QMP25_27520), as in step 2 of module M00001.
10) alpha-D-Glucose 6-phosphate <=> beta-D-Glucose 6-phosphate (R02739, EC 5.3.1.9). Catalysed by glucose-6-phosphate isomerase: QMP25_27520.

Histidine biosynthesis, PRPP => histidine (module M00026, partly present)
1) 5-Phospho-alpha-D-ribose 1-diphosphate <=> 1-(5-Phospho-D-ribosyl)-ATP. 1-(5-Phospho-D-ribosyl)-ATP + Diphosphate <=> ATP + 5-Phospho-alpha-D-ribose 1-diphosphate (R01071, EC 2.4.2.17). Catalysed by ATP phosphoribosyltransferase: hisG (QMP25_09740); ATP phosphoribosyltransferase regulatory subunit: hisZ (QMP25_09745).
2) 1-(5-Phospho-D-ribosyl)-ATP <=> Phosphoribosyl-AMP. Reaction R04035.
3) Phosphoribosyl-AMP <=> 5-(5-Phospho-D-ribosylaminoformimino)-1-(5-phosphoribosyl)-imidazole-4-carboxamide. Reaction R04037.
4) 5-(5-Phospho-D-ribosylaminoformimino)-1-(5-phosphoribosyl)-imidazole-4-carboxamide <=> N-(5'-Phospho-D-1'-ribulosylformimino)-5-amino-1-(5''-phospho-D-ribosyl)-4-imidazolecarboxamide (R04640, EC 5.3.1.16). Catalysed by phosphoribosylformimino-5-aminoimidazole carboxamide ribotide isomerase: hisA (QMP25_09720).
5) N-(5'-Phospho-D-1'-ribulosylformimino)-5-amino-1-(5''-phospho-D-ribosyl)-4-imidazolecarboxamide <=> D-erythro-1-(Imidazol-4-yl)glycerol 3-phosphate. N-(5'-Phospho-D-1'-ribulosylformimino)-5-amino-1-(5''-phospho-D-ribosyl)-4-imidazolecarboxamide + L-Glutamine <=> D-erythro-1-(Imidazol-4-yl)glycerol 3-phosphate + 1-(5'-Phosphoribosyl)-5-amino-4-imidazolecarboxamide + L-Glutamate (R04558, EC 4.3.2.10). Catalysed by imidazole glycerol-phosphate synthase subunit HisF: hisF (QMP25_00365), hisIE (QMP25_09715); imidazole glycerol-phosphate synthase subunit HisH: hisH (QMP25_00360).
6) D-erythro-1-(Imidazol-4-yl)glycerol 3-phosphate <=> 3-(Imidazol-4-yl)-2-oxopropyl phosphate. D-erythro-1-(Imidazol-4-yl)glycerol 3-phosphate <=> 3-(Imidazol-4-yl)-2-oxopropyl phosphate + H2O (R03457, EC 4.2.1.19). Catalysed by imidazoleglycerol-phosphate dehydratase: hisB (QMP25_09730).
7) 3-(Imidazol-4-yl)-2-oxopropyl phosphate <=> L-Histidinol phosphate. L-Histidinol phosphate + 2-Oxoglutarate <=> 3-(Imidazol-4-yl)-2-oxopropyl phosphate + L-Glutamate (R03243, EC 2.6.1.9). Catalysed by histidinol-phosphate aminotransferase: hisC (QMP25_11590), hisC (QMP25_18585).
8) L-Histidinol phosphate <=> L-Histidinol. L-Histidinol phosphate + H2O <=> L-Histidinol + Orthophosphate (R03013, EC 3.1.3.15). Catalysed by histidinol-phosphatase (PHP family): QMP25_40725.
9) L-Histidinol <=> L-Histidinal. L-Histidinol + NAD+ <=> L-Histidinal + NADH + H+ (R03012, EC 1.1.1.23). Catalysed by histidinol dehydrogenase: hisD (QMP25_09735).
10) L-Histidinal <=> L-Histidine. L-Histidinal + H2O + NAD+ <=> L-Histidine + NADH + H+ (R01163, EC 1.1.1.23). Catalysed by histidinol dehydrogenase: hisD.

Methionine biosynthesis, aspartate => homoserine => methionine (module M00017, partly present)
1) L-Aspartate <=> 4-Phospho-L-aspartate. Reaction R00480 (QMP25_24955), as in step 1 of module M00527.
2) 4-Phospho-L-aspartate <=> L-Aspartate 4-semialdehyde. Reaction R02291 (asd), as in step 2 of module M00527.
3) L-Aspartate 4-semialdehyde <=> L-Homoserine. L-Homoserine + NAD+ <=> L-Aspartate 4-semialdehyde + NADH + H+ (R01773, EC 1.1.1.3). Catalysed by homoserine dehydrogenase: QMP25_34180. Alternatively: L-Homoserine + NADP+ <=> L-Aspartate 4-semialdehyde + NADPH + H+ (R01775, EC 1.1.1.3). Catalysed by homoserine dehydrogenase: QMP25_34180.
4) L-Homoserine <=> O-Succinyl-L-homoserine. Succinyl-CoA + L-Homoserine <=> CoA + O-Succinyl-L-homoserine (R01777, EC 2.3.1.46). Catalysed by homoserine O-succinyltransferase/O-acetyltransferase: metA (QMP25_04635).
5) O-Succinyl-L-homoserine <=> L-Cystathionine. Reaction R03260.
6) From the product of step 3: L-Homoserine <=> O-Phospho-L-homoserine. Reaction R01771.
7) O-Phospho-L-homoserine <=> L-Cystathionine. Reaction R13363.
8) L-Cystathionine <=> L-Homocysteine. L-Cystathionine + H2O <=> L-Homocysteine + Ammonia + Pyruvate (R01286, EC 4.4.1.13). Catalysed by cysteine-S-conjugate beta-lyase: QMP25_13455, QMP25_13980, QMP25_25100, QMP25_25215.
9) L-Homocysteine <=> L-Methionine. Reaction R00946 or R04405.

C5 isoprenoid biosynthesis, non-mevalonate pathway (module M00096, partly present)
1) D-Glyceraldehyde 3-phosphate + Pyruvate <=> 1-Deoxy-D-xylulose 5-phosphate. Pyruvate + D-Glyceraldehyde 3-phosphate <=> 1-Deoxy-D-xylulose 5-phosphate + CO2 (R05636, EC 2.2.1.7). Catalysed by 1-deoxy-D-xylulose-5-phosphate synthase: dxs (QMP25_00825).
2) 1-Deoxy-D-xylulose 5-phosphate <=> 2-C-Methyl-D-erythritol 4-phosphate. 2-C-Methyl-D-erythritol 4-phosphate + NADP+ <=> 1-Deoxy-D-xylulose 5-phosphate + NADPH + H+ (R05688, EC 1.1.1.267). Catalysed by 1-deoxy-D-xylulose-5-phosphate reductoisomerase: dxr (QMP25_06880).
3) 2-C-Methyl-D-erythritol 4-phosphate <=> 4-(Cytidine 5'-diphospho)-2-C-methyl-D-erythritol. Reaction R05633.
4) 4-(Cytidine 5'-diphospho)-2-C-methyl-D-erythritol <=> 2-Phospho-4-(cytidine 5'-diphospho)-2-C-methyl-D-erythritol. 4-(Cytidine 5'-diphospho)-2-C-methyl-D-erythritol + ATP <=> 2-Phospho-4-(cytidine 5'-diphospho)-2-C-methyl-D-erythritol + ADP (R05634, EC 2.7.1.148). Catalysed by 4-diphosphocytidyl-2-C-methyl-D-erythritol kinase: ispE (QMP25_25180).
5) 2-Phospho-4-(cytidine 5'-diphospho)-2-C-methyl-D-erythritol <=> 2-C-Methyl-D-erythritol 2,4-cyclodiphosphate. 2-Phospho-4-(cytidine 5'-diphospho)-2-C-methyl-D-erythritol <=> 2-C-Methyl-D-erythritol 2,4-cyclodiphosphate + CMP (R05637, EC 4.6.1.12). Catalysed by 2-C-methyl-D-erythritol 2,4-cyclodiphosphate synthase: ispF (QMP25_21280).
6) 2-C-Methyl-D-erythritol 2,4-cyclodiphosphate <=> 1-Hydroxy-2-methyl-2-butenyl 4-diphosphate. 2-C-Methyl-D-erythritol 2,4-cyclodiphosphate + 2 Reduced ferredoxin <=> 1-Hydroxy-2-methyl-2-butenyl 4-diphosphate + H2O + 2 Oxidized ferredoxin (R08689, EC 1.17.7.1). Catalysed by (E)-4-hydroxy-3-methylbut-2-enyl-diphosphate synthase: ispG (QMP25_06890). Alternatively: 1-Hydroxy-2-methyl-2-butenyl 4-diphosphate + H2O + Oxidized flavodoxin <=> 2-C-Methyl-D-erythritol 2,4-cyclodiphosphate + Reduced flavodoxin (R10859, EC 1.17.7.3). Catalysed by (E)-4-hydroxy-3-methylbut-2-enyl-diphosphate synthase: ispG.
7) 1-Hydroxy-2-methyl-2-butenyl 4-diphosphate <=> Isopentenyl diphosphate. Reaction R05884.
8) Isopentenyl diphosphate <=> Dimethylallyl diphosphate. Reaction R01123.

Cobalamin biosynthesis, aerobic, uroporphyrinogen III => precorrin 2 => cobyrinate a,c-diamide (module M00925, partly present)
1) Uroporphyrinogen III <=> Precorrin 2. 2 S-Adenosyl-L-methionine + Uroporphyrinogen III <=> 2 S-Adenosyl-L-homocysteine + Precorrin 2 (R03194, EC 2.1.1.107). Catalysed by uroporphyrinogen III methyltransferase / synthase: cobA (QMP25_08710).
2) Precorrin 2 <=> Precorrin 3A. S-Adenosyl-L-methionine + Precorrin 2 <=> S-Adenosyl-L-homocysteine + Precorrin 3A + H+ (R03948, EC 2.1.1.130). Catalysed by precorrin-2/cobalt-factor-2 C20-methyltransferase: cobI (QMP25_40440).
3) Precorrin 3A <=> Precorrin 3B. Reaction R05217.
4) Precorrin 3B <=> Precorrin 4. Reaction R05180.
5) Precorrin 4 <=> Precorrin 5. S-Adenosyl-L-methionine + Precorrin 4 <=> S-Adenosyl-L-homocysteine + Precorrin 5 (R05181, EC 2.1.1.133). Catalysed by precorrin-4/cobalt-precorrin-4 C11-methyltransferase: cobM (QMP25_10805).
6) Precorrin 5 <=> Precorrin 6X. Reaction R05219.
7) Precorrin 6X <=> Precorrin 6Y. Precorrin 6Y + NADP+ <=> Precorrin 6X + NADPH + H+ (R05150, EC 1.3.1.54). Catalysed by precorrin-6A/cobalt-precorrin-6A reductase: cobK (QMP25_10800).
8) Precorrin 6Y <=> Precorrin 8X. 2 S-Adenosyl-L-methionine + Precorrin 6Y <=> 2 S-Adenosyl-L-homocysteine + Precorrin 8X + CO2 (R05149, EC 2.1.1.132). Catalysed by precorrin-6B C5,15-methyltransferase / cobalt-precorrin-6B C5,C15-methyltransferase: cbiE (QMP25_10795).
9) Precorrin 8X <=> Hydrogenobyrinate. Reaction R05177.
10) Hydrogenobyrinate <=> Hydrogenobyrinate a,c diamide. Hydrogenobyrinate + 2 L-Glutamine + 2 ATP + 2 H2O <=> Hydrogenobyrinate a,c diamide + 2 Orthophosphate + 2 L-Glutamate + 2 ADP (R05224, EC 6.3.5.9). Catalysed by cobyrinic acid a,c-diamide synthase: QMP25_10790.
11) Hydrogenobyrinate a,c diamide <=> Cob(II)yrinate a,c diamide. Reaction R05227.

Shikimate pathway, phosphoenolpyruvate + erythrose-4P => chorismate (module M00022, partly present)
1) Phosphoenolpyruvate + D-Erythrose 4-phosphate <=> 2-Dehydro-3-deoxy-D-arabino-heptonate 7-phosphate. Phosphoenolpyruvate + D-Erythrose 4-phosphate + H2O <=> 2-Dehydro-3-deoxy-D-arabino-heptonate 7-phosphate + Orthophosphate (R01826, EC 2.5.1.54). Catalysed by 3-deoxy-7-phosphoheptulonate synthase: aroF (QMP25_08115), aroF (QMP25_13470).
2) 2-Dehydro-3-deoxy-D-arabino-heptonate 7-phosphate <=> 3-Dehydroquinate. 2-Dehydro-3-deoxy-D-arabino-heptonate 7-phosphate <=> 3-Dehydroquinate + Orthophosphate (R03083, EC 4.2.3.4). Catalysed by 3-dehydroquinate synthase: aroB (QMP25_08520).
3) 3-Dehydroquinate <=> 3-Dehydroshikimate. 3-Dehydroquinate <=> 3-Dehydroshikimate + H2O (R03084, EC 4.2.1.10). Catalysed by 3-dehydroquinate dehydratase I: aroD (QMP25_11755), aroD (QMP25_17560).
4) 3-Dehydroshikimate <=> Shikimate. Reaction R02413.
5) Shikimate <=> Shikimate 3-phosphate. Reaction R02412.
